One subsystem of EMBL GEMs Klebsiella pneumoniae subsp pneumoniae HS11286, a genome-scale metabolic model of Klebsiella pneumoniae subsp pneumoniae HS11286: 3 reactions and 3 genes.
The model file names no subsystems; reactions are grouped by the subsystem or pathway that their identifiers have in BiGG, VMH, KEGG or MetaCyc, so a group may be only a fragment of its pathway.

1. Glycine C acetyltransferase  irreversible, EC 2.3.1.37
   L-2-Amino-3-oxobutanoate + CoA → Acetyl-CoA + Glycine  (cytosol)
   Genes: YP_005229421.1

2. L-allo-Threonine Aldolase, EC 4.1.2.5
   L-Allo-threonine → Acetaldehyde + Glycine  (cytosol)
   Genes: YP_005226080.1 or YP_005228247.1

3. Threonine aldolase, EC 4.1.2.5
   L-Threonine → Acetaldehyde + Glycine  (cytosol)
   Genes: YP_005226080.1 or YP_005228247.1

Genes: YP_005229421.1, YP_005226080.1, YP_005228247.1

Subsystem: Glycine, serine, alanine, and threonine metabolism